Path2Models BMID000000141203: genome-scale metabolic model of Haemophilus somnus (strain 2336)
Generated automatically from KEGG and MetaCyc with the SuBliMinaL Toolbox for the Path2Models project (PMID 24180668). The file also holds 1447 placeholder transport steps without genes, one for each metabolite, which are not listed.

The model has 1474 reactions, 2833 metabolites and 1079 genes. Metabolites by compartment: intracellular 1400, extracellular 1400, biomass 33.
The model assigns no subsystems; reactions are grouped by the KEGG pathway of their KEGG reaction, so a group may be only a fragment of its pathway. Arrows are two-way because the pipeline did not curate directions.

Subsystems (reactions, genes):
- Reactions with no subsystem: 581, 353
- Purine metabolism: 89, 93
- Pyrimidine metabolism: 73, 59
- Fatty acid biosynthesis: 44, 15
- Amino sugar and nucleotide sugar metabolism: 34, 48
- Pyruvate metabolism: 33, 49
- Cysteine and methionine metabolism: 32, 41
- Glycolysis / Gluconeogenesis: 31, 42
- Ubiquinone and other terpenoid-quinone biosynthesis: 31, 33
- Glycine, serine and threonine metabolism: 29, 43
- Phenylalanine, tyrosine and tryptophan biosynthesis: 29, 36
- Citrate cycle (TCA cycle): 26, 31
- Alanine, aspartate and glutamate metabolism: 26, 29
- One carbon pool by folate: 25, 21
- Pentose phosphate pathway: 24, 41
- Carbon fixation pathways in prokaryotes: 24, 43
- Valine, leucine and isoleucine biosynthesis: 24, 20
- Glycerophospholipid metabolism: 24, 28
- Folate biosynthesis: 24, 23
- Porphyrin and chlorophyll metabolism: 24, 27
- Glyoxylate and dicarboxylate metabolism: 23, 24
- Fructose and mannose metabolism: 22, 37
- Arginine and proline metabolism: 22, 23
- Aminoacyl-tRNA biosynthesis: 22, 47
- Lipopolysaccharide biosynthesis: 20, 29
- Carbon fixation in photosynthetic organisms: 19, 36
- Methane metabolism: 18, 38
- Butanoate metabolism: 18, 26
- Starch and sucrose metabolism: 16, 17
- Propanoate metabolism: 16, 21
- Pentose and glucuronate interconversions: 16, 23
- Terpenoid backbone biosynthesis: 16, 19
- Nicotinate and nicotinamide metabolism: 16, 11
- Inositol phosphate metabolism: 15, 16
- Galactose metabolism: 15, 20
- Lysine biosynthesis: 15, 20
- Pantothenate and CoA biosynthesis: 15, 21
- Vitamin B6 metabolism: 15, 10
- Valine, leucine and isoleucine degradation: 14, 12
- Nitrogen metabolism: 13, 12
- Peptidoglycan biosynthesis: 13, 18
- Biotin metabolism: 13, 9
- Riboflavin metabolism: 10, 12
- Histidine metabolism: 10, 2
- Glutathione metabolism: 9, 16
- Lysine degradation: 8, 4
- Benzoate degradation: 8, 4
- Thiamine metabolism: 8, 6
- Ascorbate and aldarate metabolism: 7, 11
- Tyrosine metabolism: 7, 8
- Phenylalanine metabolism: 7, 8
- Selenocompound metabolism: 7, 10
- Biosynthesis of unsaturated fatty acids: 6, 9
- D-Glutamine and D-glutamate metabolism: 6, 10
- Sulfur metabolism: 6, 8
- Steroid degradation: 6, 0
- Fatty acid degradation: 5, 6
- Glycerolipid metabolism: 5, 9
- C5-Branched dibasic acid metabolism: 5, 9
- Tryptophan metabolism: 4, 4
- Taurine and hypotaurine metabolism: 4, 7
- Lipoic acid metabolism: 4, 2
- Cyanoamino acid metabolism: 3, 5
- Glucosinolate biosynthesis: 3, 3
- Streptomycin biosynthesis: 3, 4
- Xylene degradation: 3, 0
- Fatty acid elongation: 2, 4
- Synthesis and degradation of ketone bodies: 2, 3
- Novobiocin biosynthesis: 2, 5
- Isoquinoline alkaloid biosynthesis: 2, 3
- Tropane, piperidine and pyridine alkaloid biosynthesis: 2, 4
- D-Alanine metabolism: 2, 6
- beta-Alanine metabolism: 2, 2
- Aminobenzoate degradation: 2, 2
- Biosynthesis of siderophore group nonribosomal peptides: 1, 2
- Benzoxazinoid biosynthesis: 1, 3
- Polyketide sugar unit biosynthesis: 1, 2
- Biosynthesis of vancomycin group antibiotics: 1, 2
- Tetracycline biosynthesis: 1, 4
- Aflatoxin biosynthesis: 1, 4
- Chloroalkane and chloroalkene degradation: 1, 1
- Zeatin biosynthesis: 1, 1
- Glycosaminoglycan degradation: 1, 1
- Biosynthesis of ansamycins: 1, 1
- Phosphonate and phosphinate metabolism: 1, 1
- Caprolactam degradation: 1, 1
- Bisphenol degradation: 1, 1
- Toluene degradation: 1, 1
- Polycyclic aromatic hydrocarbon degradation: 1, 0
- Atrazine degradation: 1, 1
- Dioxin degradation: 1, 0

Biomass reaction BIOMASS_REACTION: glycine + L-tyrosine zwitterion + L-aspartate(1-) + L-lysinium(1+) + L-threonine zwitterion + L-isoleucine zwitterion + L-leucine zwitterion + L-valine zwitterion + L-argininium(1+) + L-asparagine zwitterion + glutamate(1-) + L-glutamine zwitterion + L-proline + L-histidine zwitterion + L-alanine zwitterion + L-serine + L-cysteine zwitterion + L-methionine zwitterion + L-phenylalanine + L-tryptophan zwitterion + AMP + GMP(3-) + CMP + UMP(2-) + dAMP + dGMP(2-) + dCMP(2-) + dTMP + glycogen + ATP => ADP + phosphate + biomass